Pathway: Two-component system - Campylobacter lari CCUG 22395
KEGG pathway clq02020
Organism: Campylobacter lari CCUG 22395 (Prokaryotes > Bacteria > Campylobacterota > Campylobacter)
Derived from the reference map by orthology, which does not show that the pathway is active here.
Class: Environmental Information Processing > Signal transduction

Interactions and regulation (reference wiring, genes placed by orthology)
  UPTC4110_0127 [ciaR] induces expression of UPTC4110_0127 [ciaR].
  The complex of cheA + UPTC4110_0090 [mcp] group (UPTC4110_0090 [mcp], UPTC4110_0142 [mcp], UPTC4110_0405 [mcp], UPTC4110_0430 [mcp], UPTC4110_0550 [mcp], UPTC4110_1108 [mcp], UPTC4110_1191 [mcp], UPTC4110_1307 [mcp], UPTC4110_1369 [mcp], UPTC4110_1521 [mcp], UPTC4110_1522 [mcp]) + cheW activates cheY, cheB' and cheV by phosphorylation.
  cheB' inhibits UPTC4110_0090 [mcp] group by demethylation.
  cheR activates UPTC4110_0090 [mcp] group by methylation.

Genes
  pstS (UPTC4110_0820): phosphate ABC transporter, periplasmic phosphate-binding protein [K02040]
  htrA (UPTC4110_0799): periplasmic heat shock serine protease HtrA, Do family [K04771; EC 3.4.21.107]
  flaA (UPTC4110_0162): flagellin [K02406]
  flaB (UPTC4110_0163): flagellin [K02406]
  flaC (UPTC4110_0575): flagellar secreted protein [K02406]
  fliA (UPTC4110_0236): RNA polymerase sigma28 factor [K02405]
  motA (UPTC4110_1316): flagellar motor protein [K02556]
  dnaA (UPTC4110_0001): chromosomal replication initiator protein [K02313]
  UPTC4110_0127: two-component system response regulator [K14983]
  dcuB (UPTC4110_0569): anaerobic C4-dicarboxylate transporter [K07792]
  csrA (UPTC4110_1036): carbon storage regulator [K03563]
  UPTC4110_0422: hypothetical protein, possible uridylyltransferase GlnD [K00990; EC 2.7.7.59]
  glnA (UPTC4110_0984): glutamine synthetase [K01915; EC 6.3.1.2]
  dctA (UPTC4110_1157): C4-dicarboxylate transport protein [K11103]
  rpoN (UPTC4110_0770): RNA polymerase sigma54 factor [K03092]
  hydC (UPTC4110_0732): [NiFe] hydrogenase, cytochrome b subunit [K03620]
  cheR (UPTC4110_0699): MCP protein methyltransferase [K00575; EC 2.1.1.80]
  UPTC4110_0090: MCP-domain signal transduction protein [K03406]
  UPTC4110_0142: Cache sensor-containing MCP-domain signal transduction protein [K03406]
  UPTC4110_0405: Cache sensor-containing MCP-domain signal transduction protein [K03406]
  UPTC4110_0430: Cache sensor-containing MCP-domain signal transduction protein [K03406]
  UPTC4110_0550: MCP-domain signal transduction protein (DUF3365 domain) [K03406]
  UPTC4110_1108: Cache sensor-containing MCP-domain signal transduction protein [K03406]
  UPTC4110_1191: PAS sensor-containing MCP-domain signal transduction protein [K03406]
  UPTC4110_1307: MCP-domain signal transduction protein [K03406]
  UPTC4110_1369: Cache sensor-containing MCP-domain signal transduction protein [K03406]
  UPTC4110_1521: Cache sensor-containing MCP-domain signal transduction protein [K03406]
  UPTC4110_1522: Cache sensor-containing MCP-domain signal transduction protein [K03406]
  cheW (UPTC4110_1341): purine-binding chemotaxis protein CheW [K03408]
  cheA (UPTC4110_1342): chemotaxis sensory histidine kinase [K03407; EC 2.7.13.3]
  cheY (UPTC4110_1244): chemotaxis regulatory protein [K03413]
  cheB' (UPTC4110_0698): MCP protein-glutamate methylesterase [K03412; EC 3.1.1.61, 3.5.1.44]
  cheV (UPTC4110_1343): chemotaxis signal transduction protein CheV [K03415]
  petA (UPTC4110_1078): ubiquinol cytochrome c oxidoreductase PetABC, 2Fe-2S subunit [K00411; EC 7.1.1.8]
  petB (UPTC4110_1077): ubiquinol cytochrome c oxidoreductase PetABC, cytochrome b subunit [K00412]
  petC (UPTC4110_1076): ubiquinol cytochrome c oxidoreductase PetABC, membrane-bound cytochrome c subunit [K00413]
  cccA (UPTC4110_0477): periplasmic monoheme cytochrome c553 [K08738]
  ccoN (UPTC4110_0370): cytochrome c oxidase CcoNOPQ, cbb3-type, subunit I [K00404; EC 7.1.1.9]
  ccoO (UPTC4110_0371): cytochrome c oxidase CcoNOPQ, cbb3-type, membrane-bound monoheme cytochrome c subunit II [K00405]
  ccoQ (UPTC4110_0372): cytochrome c oxidase CcoNOPQ, cbb3-type, subunit IV [K00407]
  ccoP (UPTC4110_0373): cytochrome c oxidase CcoNOPQ, cbb3-type, membrane-bound monoheme cytochrome c subunit III [K00406]
  UPTC4110_0963: type I secretion system, outer membrane protein, TolC family [K12340]
  UPTC4110_1107: low molecular weight protein-tyrosine-phosphatase [K25307; EC 3.1.3.48]
